Vibrionaceae_NWS_MAG_00017_testmultiplegenomes (TheMEMOLab/SalmonMicrobialGenomeAtlas_SMGA): Biotin metabolism
Organism: an organism or community that the file does not name
7 reactions and 8 genes.
The model file names no subsystems; reactions are grouped by the subsystem or pathway that their identifiers have in BiGG, VMH, KEGG or MetaCyc, so a group may be only a fragment of its pathway.

1. 6 Carboxyhexanoyl CoA L alanine C carboxyhexanoyltransferase decarboxylating, EC 2.3.1.47
   H+ + L-Alanine + Pimeloyl-CoA => CO2 + CoA + 8-Amino-7-oxononanoate  (cytosol)
   Genes: Vibrionaceae_NWS_MAG_00017__testmultiplegenomes.RAST.CDS.2417

2. S Adenosyl L methionine 8 amino 7 oxononanoate aminotransferase, EC 2.6.1.62
   S-Adenosyl-L-methionine + 8-Amino-7-oxononanoate <=> S-Adenosyl-4-methylthio-2-oxobutanoate + 7,8-Diaminononanoate  (cytosol)
   Genes: Vibrionaceae_NWS_MAG_00017__testmultiplegenomes.RAST.CDS.1060

3. 7 8 Diaminononanoate carbon dioxide cyclo ligase, EC 6.3.3.3
   ATP + CO2 + 7,8-Diaminononanoate => 3 H+ + ADP + Phosphate + Dethiobiotin  (cytosol)
   Genes: Vibrionaceae_NWS_MAG_00017__testmultiplegenomes.RAST.CDS.147

4. Biotin sulfoxide reductase
   H+ + NADPH + D-biotin d-sulfoxide => H2O + NADP+ + Biotin  (cytosol)
   Genes: Vibrionaceae_NWS_MAG_00017__testmultiplegenomes.RAST.CDS.2158 or Vibrionaceae_NWS_MAG_00017__testmultiplegenomes.RAST.CDS.644 or Vibrionaceae_NWS_MAG_00017__testmultiplegenomes.RAST.CDS.656

5. biotin CoA ligase AMP forming, EC 6.2.1.11, 6.3.4.10, 6.3.4.11
   ATP + Biotin => Diphosphate + Biotinyl 5 AMP  (cytosol)
   Genes: Vibrionaceae_NWS_MAG_00017__testmultiplegenomes.RAST.CDS.2303

6. Biotinyl 5 AMP apo carboxylase ligase AMP forming, EC 6.3.4.10, 6.3.4.11, 6.3.4.15
   Biotinyl 5 AMP + Apocarboxylase (Lys residue) <=> H+ + AMP + Holocarboxylase (biotin covalent bound to Lys residue of apoC)  (cytosol)
   Genes: Vibrionaceae_NWS_MAG_00017__testmultiplegenomes.RAST.CDS.2303

7. pimelyl acyl carrier protein methyl ester hydrolase, EC 3.1.1.85
   H2O + O-[S-(6-methoxycarbonylhexanoyl)pantetheine-4'-phosphoryl]-L-serine(1-) residue <=> Methanol + 7-Hydroxy-7-oxoheptanoyl-[acyl-carrier protein]  (cytosol)
   Genes: Vibrionaceae_NWS_MAG_00017__testmultiplegenomes.RAST.CDS.1456

Genes: Vibrionaceae_NWS_MAG_00017__testmultiplegenomes.RAST.CDS.2303, Vibrionaceae_NWS_MAG_00017__testmultiplegenomes.RAST.CDS.147, Vibrionaceae_NWS_MAG_00017__testmultiplegenomes.RAST.CDS.2417, Vibrionaceae_NWS_MAG_00017__testmultiplegenomes.RAST.CDS.1060, Vibrionaceae_NWS_MAG_00017__testmultiplegenomes.RAST.CDS.2158, Vibrionaceae_NWS_MAG_00017__testmultiplegenomes.RAST.CDS.644, Vibrionaceae_NWS_MAG_00017__testmultiplegenomes.RAST.CDS.656, Vibrionaceae_NWS_MAG_00017__testmultiplegenomes.RAST.CDS.1456